Pathway: Biosynthesis of nucleotide sugars - Lysinibacillus agricola
KEGG pathway lagr01250
Organism: Lysinibacillus agricola (Prokaryotes > Bacteria > Bacilli > Lysinibacillus)
Projected from a reference pathway through KEGG orthologs, so not all of it need apply to this organism.
Class: Pathway map

## UDP-MurNAc biosynthesis, Fru-6P => UDP-MurNAc (module M00995, complete in this genome)
(1) D-Fructose 6-phosphate => D-Glucosamine 6-phosphate. L-Glutamine + D-Fructose 6-phosphate <=> L-Glutamate + D-Glucosamine 6-phosphate (R00768, EC 2.6.1.16). Catalysed by glutamine---fructose-6-phosphate transaminase (isomerizing): glmS (FJQ98_25290).
(2) D-Glucosamine 6-phosphate => alpha-D-Glucosamine 1-phosphate. alpha-D-Glucosamine 1-phosphate <=> D-Glucosamine 6-phosphate (R02060, EC 5.4.2.10). Catalysed by phosphoglucosamine mutase: FJQ98_25310.
(3) alpha-D-Glucosamine 1-phosphate => N-Acetyl-alpha-D-glucosamine 1-phosphate. Acetyl-CoA + alpha-D-Glucosamine 1-phosphate <=> CoA + N-Acetyl-alpha-D-glucosamine 1-phosphate (R05332, EC 2.3.1.157). Catalysed by bifunctional UDP-N-acetylglucosamine pyrophosphorylase / glucosamine-1-phosphate N-acetyltransferase: glmU (FJQ98_00365).
(4) N-Acetyl-alpha-D-glucosamine 1-phosphate => UDP-N-acetyl-alpha-D-glucosamine. UTP + N-Acetyl-alpha-D-glucosamine 1-phosphate <=> Diphosphate + UDP-N-acetyl-alpha-D-glucosamine (R00416, EC 2.7.7.23). Catalysed by bifunctional UDP-N-acetylglucosamine pyrophosphorylase / glucosamine-1-phosphate N-acetyltransferase: glmU.
(5) UDP-N-acetyl-alpha-D-glucosamine => UDP-N-acetyl-3-(1-carboxyvinyl)-D-glucosamine. Phosphoenolpyruvate + UDP-N-acetyl-alpha-D-glucosamine <=> UDP-N-acetyl-3-(1-carboxyvinyl)-D-glucosamine + Orthophosphate (R00660, EC 2.5.1.7). Catalysed by UDP-N-acetylglucosamine 1-carboxyvinyltransferase: FJQ98_03495, murA (FJQ98_03650).
(6) UDP-N-acetyl-3-(1-carboxyvinyl)-D-glucosamine => UDP-N-acetylmuramate. UDP-N-acetylmuramate + NAD+ <=> UDP-N-acetyl-3-(1-carboxyvinyl)-D-glucosamine + NADH + H+ (R03191, EC 1.3.1.98). Catalysed by UDP-N-acetylmuramate dehydrogenase: murB (FJQ98_23930). Alternatively: UDP-N-acetylmuramate + NADP+ <=> UDP-N-acetyl-3-(1-carboxyvinyl)-D-glucosamine + NADPH + H+ (R03192, EC 1.3.1.98). Catalysed by UDP-N-acetylmuramate dehydrogenase: murB.

## UDP-Galf biosynthesis, UDP-Glc => UDP-Galf (module M01004, complete in this genome)
(1) UDP-glucose <=> UDP-alpha-D-galactose (R00291, EC 5.1.3.2). Catalysed by UDP-glucose 4-epimerase: galE (FJQ98_04030).
(2) UDP-alpha-D-galactose <=> UDP-alpha-D-galactofuranose (R00505, EC 5.4.99.9). Catalysed by UDP-galactopyranose mutase: glf (FJQ98_04110).

## UDP-Glc biosynthesis, Glc => UDP-Glc (module M00549, partly present)
(1) alpha-D-Glucose => alpha-D-Glucose 6-phosphate. Reaction R01786 or R02189. No gene is listed for this step.
(2) alpha-D-Glucose 6-phosphate => D-Glucose 1-phosphate. D-Glucose 1-phosphate <=> alpha-D-Glucose 6-phosphate (R00959, EC 5.4.2.2). Catalysed by phosphoglucomutase: FJQ98_04175.
(3) D-Glucose 1-phosphate => UDP-glucose. UTP + D-Glucose 1-phosphate <=> Diphosphate + UDP-glucose (R00289, EC 2.7.7.9). Catalysed by UTP--glucose-1-phosphate uridylyltransferase: galU (FJQ98_04040).

## dTDP-L-Rha biosynthesis, Glc-1P => dTDP-L-Rha (module M00793, partly present)
(1) D-Glucose 1-phosphate => dTDP-glucose. dTTP + D-Glucose 1-phosphate <=> Diphosphate + dTDP-glucose (R02328, EC 2.7.7.24). Catalysed by glucose-1-phosphate thymidylyltransferase: rfbA (FJQ98_04050).
(2) dTDP-glucose => dTDP-4-oxo-6-deoxy-D-glucose. dTDP-glucose <=> dTDP-4-oxo-6-deoxy-D-glucose + H2O (R06513, EC 4.2.1.46). Catalysed by dTDP-glucose 4,6-dehydratase: rfbB (FJQ98_04065).
(3) dTDP-4-oxo-6-deoxy-D-glucose => dTDP-4-dehydro-beta-L-rhamnose. Reaction R06514. No gene is listed for this step.
(4) dTDP-4-dehydro-beta-L-rhamnose => dTDP-L-rhamnose. Reaction R02777. No gene is listed for this step.

## UDP-Xyl/L-Ara biosynthesis, UDP-Glc => UDP-Xyl => UDP-L-Ala (module M00997, partly present)
(1) UDP-glucose => UDP-glucuronate. UDP-glucose + H2O + 2 NAD+ <=> UDP-glucuronate + 2 NADH + 2 H+ (R00286, EC 1.1.1.22). Catalysed by UDPglucose 6-dehydrogenase: FJQ98_04045.
(2) UDP-glucuronate => UDP-D-xylose. UDP-glucuronate <=> UDP-D-xylose + CO2 (R01384, EC 4.1.1.35). Catalysed by UDP-glucuronate decarboxylase: FJQ98_04035.
(3) UDP-D-xylose <=> UDP-L-arabinose. Reaction R01473. No gene is listed for this step.

## Further reactions
UDP-N-acetyl-alpha-D-glucosamine => UDP-2-acetamido-2,6-dideoxy-beta-L-arabino-hexos-4-ulose. UDP-N-acetyl-alpha-D-glucosamine <=> UDP-2-acetamido-2,6-dideoxy-beta-L-arabino-hexos-4-ulose + H2O (R09697, EC 4.2.1.115). Catalysed by UDP-N-acetylglucosamine 4,6-dehydratase: pseB (FJQ98_04025), FJQ98_17550.
UDP-N-acetyl-alpha-D-glucosamine <=> UDP-N-acetyl-D-mannosamine (R00420, EC 5.1.3.14). Catalysed by UDP-N-acetylglucosamine 2-epimerase (non-hydrolysing): wecB (FJQ98_03595).
alpha-D-Glucose 6-phosphate <=> D-Fructose 6-phosphate (R13199, EC 5.3.1.9). Catalysed by glucose-6-phosphate isomerase: FJQ98_04170.
UDP-L-arabinose <=> UDP-L-arabinofuranose (R09009, EC 5.4.99.9). Catalysed by UDP-galactopyranose mutase: glf.
D-Fructose => D-Fructose 6-phosphate. ATP + D-Fructose <=> ADP + D-Fructose 6-phosphate (R00760, EC 2.7.1.4). Catalysed by fructokinase: FJQ98_00770, FJQ98_09715.

## Modules complete in this genome
UDP-GlcNAc biosynthesis, prokaryotes, Fru-6P => UDP-GlcNAc (M00909)
UDP-MurNAc biosynthesis, Fru-6P => UDP-MurNAc (M00995)
UDP-Galf biosynthesis, UDP-Glc => UDP-Galf (M01004)
